One subsystem of iNaus (maureencarey/paradigm), a genome-scale metabolic model of an organism or community that the file does not name: 6 reactions.
The model file names no subsystems; reactions are grouped by the subsystem or pathway that their identifiers have in BiGG, VMH, KEGG or MetaCyc, so a group may be only a fragment of its pathway.

reaction | equation | compartment | EC | gene rule | PMID
Fatty acyl CoA synthase  n C80CoA   lumped reaction | Acetyl-CoA + 9 H+ + 3 Malonyl CoA + 6 Nicotinamide adenine dinucleotide phosphate - reduced => 3 CO2 + 3 Coenzyme A + 3 H2O + 6 Nicotinamide adenine dinucleotide phosphate + Octanoyl-CoA (n-C8:0CoA) | cytoplasm | 2.3.1.86 | - | -
Fatty acyl CoA synthase  n C100CoA | 3 H+ + Malonyl CoA + 2 Nicotinamide adenine dinucleotide phosphate - reduced + Octanoyl-CoA (n-C8:0CoA) => CO2 + Coenzyme A + Decanoyl-CoA (n-C10:0CoA) + H2O + 2 Nicotinamide adenine dinucleotide phosphate | cytoplasm | 2.3.1.86 | - | -
Fatty acyl CoA synthase  n C120CoA | Decanoyl-CoA (n-C10:0CoA) + 3 H+ + Malonyl CoA + 2 Nicotinamide adenine dinucleotide phosphate - reduced => CO2 + Coenzyme A + Dodecanoyl-CoA (n-C12:0CoA) + H2O + 2 Nicotinamide adenine dinucleotide phosphate | cytoplasm | 2.3.1.86 | - | -
Fatty acyl CoA synthase  n C140CoA | Dodecanoyl-CoA (n-C12:0CoA) + 3 H+ + Malonyl CoA + 2 Nicotinamide adenine dinucleotide phosphate - reduced => CO2 + Coenzyme A + H2O + 2 Nicotinamide adenine dinucleotide phosphate + Tetradecanoyl-CoA (n-C14:0CoA) | cytoplasm | 2.3.1.86 | - | -
Fatty acyl CoA synthase  n C160CoA | 3 H+ + Malonyl CoA + 2 Nicotinamide adenine dinucleotide phosphate - reduced + Tetradecanoyl-CoA (n-C14:0CoA) => CO2 + Coenzyme A + H2O + 2 Nicotinamide adenine dinucleotide phosphate + Palmitoyl-CoA (n-C16:0CoA) | cytoplasm | 2.3.1.86 | - | -
Fatty acyl CoA synthase  n C180CoA | 3 H+ + Malonyl CoA + 2 Nicotinamide adenine dinucleotide phosphate - reduced + Palmitoyl-CoA (n-C16:0CoA) => CO2 + Coenzyme A + H2O + 2 Nicotinamide adenine dinucleotide phosphate + Stearoyl-CoA (n-C18:0CoA) | cytoplasm | 2.3.1.86 | - | -

Subsystem: Fatty acid elongation